Terpenoid backbone biosynthesis in Arachnia propionica
Subsystem of 1750.7 (emmamglass/ProbioticsAndWomensHealth), a genome-scale metabolic model of Arachnia propionica. It holds 15 reactions and 14 genes.
The model file names no subsystems; reactions are grouped by the subsystem or pathway that their identifiers have in BiGG, VMH, KEGG or MetaCyc, so a group may be only a fragment of its pathway.
The model names genes by KEGG entries, such as ppc:HMPREF9154_1260. These are probably homologs, not this organism's own genes.

- 2-C-methyl-D-erythritol2-4-cyclodiphosphate + 2 H+ + 2 Reducedferredoxin <-> H2O + 1-Hydroxy-2-methyl-2-butenyl 4-diphosphate + 2 Oxidizedferredoxin in the cytosol. (E)-4-hydroxy-3-methylbut-2-en-1-yl-diphosphate:oxidized ferredoxin (EC 1.17.7.1), encoded by ppc:HMPREF9154_1260.
- NADH + H+ + 1-Hydroxy-2-methyl-2-butenyl 4-diphosphate -> H2O + NAD + DMAPP in the cytosol. (E)-4-hydroxy-3-methylbut-2-en-1-yl diphosphate reductase (EC 1.17.1.2), encoded by mtho:MOTHE_c13140 or ppc:HMPREF9154_2680.
- Isopentenyldiphosphate <-> DMAPP in the cytosol. Isopentenylpyrophosphate Isomerase (EC 5.3.3.2), encoded by ppc:HMPREF9154_0773.
- Isopentenyldiphosphate + DMAPP -> PPi + H+ + Geranyldiphosphate in the cytosol. (2E,6E)-farnesyl diphosphate synthetase (EC 2.5.1.1), encoded by ppc:HMPREF9154_2063.
- Geranyldiphosphate + Isopentenyldiphosphate -> (2Z,6E)-Farnesyl diphosphate + PPi + H+ in the cytosol. Z-farnesyl diphosphate synthase (EC 2.5.1.68), encoded by ppc:HMPREF9154_2688.
- Isopentenyldiphosphate + (2Z,6E)-Farnesyl diphosphate <-> trans,polycis-Polyprenyl diphosphate + PPi + H+ in the cytosol. (2Z,6E)-farnesyl-diphosphate:isopentenyl-diphosphate cistransferase (adding 9-11 isopentenyl units) (EC 2.5.1.88), encoded by prv:G7070_00365.
- Isopentenyldiphosphate + Geranyldiphosphate -> PPi + H+ + Farnesyldiphosphate in the cytosol. (2E,6E)-farnesyl diphosphate synthase (EC 2.5.1.10), encoded by ppc:HMPREF9154_2063.
- Farnesyldiphosphate + 4 Isopentenyldiphosphate -> all-trans-Heptaprenyl diphosphate + 4 PPi + 4 H+ in the cytosol. Heppp Synthase (EC 2.5.1.30), encoded by ppc:HMPREF9154_2395.
- Isopentenyldiphosphate + Farnesyldiphosphate -> PPi + H+ + Geranylgeranyl diphosphate in the cytosol. Trans,Trans-Farnesyl-Diphosphate:Isopentenyl-Diphosphate Farnesyltranstransferase (EC 2.5.1.29), encoded by ppc:HMPREF9154_2063.
- NADPH + H+ + 1-Hydroxy-2-methyl-2-butenyl 4-diphosphate -> NADP + Isopentenyldiphosphate + H2O in the cytosol. (E)-4-hydroxy-3-methylbut-2-en-1-yl diphosphate reductase (EC 1.17.1.2), encoded by mtho:MOTHE_c13140 or ppc:HMPREF9154_2680.
- 2-C-methyl-D-erythritol4-phosphate + NADP <-> 1-deoxy-D-xylulose5-phosphate + NADPH + H+ in the cytosol. 1-Deoxy-D-xylulose-5-phosphate isomeroreductase (EC 1.1.1.267), encoded by ppc:HMPREF9154_1116.
- CMP + 2-C-methyl-D-erythritol2-4-cyclodiphosphate -> 2-phospho-4--cytidine5-diphospho-2-C-methyl-D-erythritol in the cytosol. 2-C-methyl-D-erythritol 2,4-cyclodiphosphate synthase (EC 4.6.1.12), encoded by ppc:HMPREF9154_0683.
- 4--cytidine5-diphospho-2-C-methyl-D-erythritol + ATP <-> ADP + H+ + 2-phospho-4--cytidine5-diphospho-2-C-methyl-D-erythritol in the cytosol. Cdp-Me Kinase (EC 2.7.1.148), encoded by rgl:CS053_13765 or ppc:HMPREF9154_0558.
- 5-phosphomevalonate + ATP + H+ <-> ADP + 5-diphosphomevalonate in the cytosol. Atp:(R)-5-Phosphomevalonate Phosphotransferase (EC 2.7.4.2), encoded by ppc:HMPREF9154_0774.
- 5-diphosphomevalonate + ATP -> Isopentenyldiphosphate + ADP + Phosphate + CO2 in the cytosol. Atp:(R)-5-Diphosphomevalonate Carboxy-Lyase (Adding Atp; Isopentenyl-Diphosphate-Forming) (EC 4.1.1.33), encoded by ppc:HMPREF9154_0775.